ecoli_k12-draft (kshitijtandon/fisabio-gapseq-workshop): nitrate reduction X (dissimilatory, periplasmic)
Organism: an organism or community that the file does not name
9 reactions and 6 genes.

1. glycerol-3-phosphate dehydrogenase (menaquinone 7), EC 1.1.5.3
   Glycerol-3-phosphate + Menaquinone 7 → Glycerone-phosphate + mql7  (cytosol)
   Genes: NP_416744.1 and NP_416745.1 and NP_416746.1 and NP_417884.1

2. ferrocytochrome-b:nitrate oxidoreductase, EC 1.9.6.1
   Nitrate + 2 Ferrocytochrome b → H2O + Nitrite + 2 Ferricytochrome b  (cytosol)
   Genes: NP_416707.4 and NP_416710.1

3. sn-glycerol 3-phosphate:ubiquinone-8 oxidoreductase, EC 1.1.5.3
   Glycerol-3-phosphate + Ubiquinone-8 → Glycerone-phosphate + Ubiquinol-8  (cytosol)
   Genes: NP_416744.1 and NP_416745.1 and NP_416746.1 and NP_417884.1

4. glycerol-3-phosphate dehydrogenase (menaquinone-8), EC 1.1.5.3
   Glycerol-3-phosphate + Menaquinone 8 → Glycerone-phosphate + Menaquinol 8  (cytosol)
   Genes: NP_416744.1 and NP_416745.1 and NP_416746.1 and NP_417884.1

5. anaerobic glycerol-3-phosphate dehydrogenase, EC 1.1.5.3
   Glycerol-3-phosphate + 2-Demethylmenaquinone 8 → Glycerone-phosphate + 2-Demethylmenaquinol 8  (cytosol)
   Genes: NP_416744.1 and NP_416745.1 and NP_416746.1 and NP_417884.1

6. Ferrocytochrome:nitrate oxidoreductase, EC 1.9.6.1
   2 H+ + Nitrate + 2 Ferrocytochrome → H2O + Nitrite + 2 Ferricytochrome  (cytosol)
   Genes: NP_416707.4 and NP_416710.1

7. glycerol-3-phosphate dehydrogenase (methylmenaquinone 7), EC 1.1.5.3
   Glycerol-3-phosphate + methylmenaquinone 7 → Glycerone-phosphate + methymenaquinol 7  (cytosol)
   Genes: NP_416744.1 and NP_416745.1 and NP_416746.1 and NP_417884.1

8. sn-glycerol 3-phosphate:ubiquinone oxidoreductase, EC 1.1.5.3
   Glycerol-3-phosphate + Q → Glycerone-phosphate + QH2  (cytosol)
   Genes: NP_416744.1 and NP_416745.1 and NP_416746.1 and NP_417884.1

9. sn-glycerol 3-phosphate:quinone oxidoreductase, EC 1.1.5.3
   Glycerol-3-phosphate + Chinone → Glycerone-phosphate + Quinol  (cytosol)
   Genes: NP_416744.1 and NP_416745.1 and NP_416746.1 and NP_417884.1